Exchange and demand reactions in an organism or community that the file does not name
Subsystem of bin_26_metaspades (gzampieri/coco_paper), a genome-scale metabolic model of an organism or community that the file does not name. It holds 151 reactions.

Boundary reactions, extracellular space, both ways: D-Glucose; H2O; H+; Bicarbonate; 2-Phosphoglycolate; L-Leucine; 3'-AMP; 3'-cmp; 3'-GMP; 3 Hydroxyphenylacetic acid; 3-Methylbutanoic acid; 3-Oxoadipate; 3'-UMP; 4-Aminobenzoate; 4-Hydroxybenzoate; L-Alanine; Chloride; Acetaldehyde; Acetate; Choline; Phosphate; Riboflavin; O-Acetyl-L-serine; R Acetoin; Ammonium; Adenine; L-Malate; D-Alanyl-D-alanine; D-Alanine; L-Glutamine; Glycine; L-Serine; L-Threonine; L-Arginine; Cys-Gly; N-Acetyl-D-glucosamine(anhydrous)N-Acetylmuramic acid; D Arabinose; Fe3+; L-Lysine; Ornithine; L-Aspartate; Potassium; L-Proline; Methanol; Butanol; Butyrate (n-C4:0); Benzoate; Calcium; 1,5-Diaminopentane; Citrate; Magnesium; Mn2+; Co2+; Zinc; Succinate; Formate; CO2; Coenzyme A; Carbon monoxide; Cytosine; Cu2+; Cu+; O2; L-Glutamate; 2-Dehydro-3-deoxy-D-gluconate; Dihydroxyacetone; Deoxyribose; D-Serine; Ethanol; H2; Fe2+; Enterochelin; Fe-enterobactin; Fumarate; Sn-Glycero-3-phosphoethanolamine; D-Galactose; Galactitol; Reduced glutathione; D-Glucuronate; Glycine betaine; Glycerol; Oxidized glutathione; Hydrogen peroxide; Guanine; Hydrogen sulfide; Protoheme; L-Histidine; 4-Hydroxyphenylacetate; Hypoxanthine; Indole 3 acetaldehyde; L-Isoleucine; Myo-Inositol; Lactose; L-Lactate; Laminaribiose; Laminarin (n=30 repeat units, beta -1,3 glc); Maltotetraose; D-Mannose 1-phosphate; D-Mannose 6-phosphate; Two linked disacharide pentapeptide murein units (uncrosslinked, middle of chain); Two disacharide linked murein units, pentapeptide crosslinked tetrapeptide (A2pm->D-ala) (middle of chain); Two disacharide linked murein units, pentapeptide corsslinked tripeptide (A2pm->A2pm) (middle of chain); Three linked disacharide pentapeptide murein units (uncrosslinked, middle of chain); Three disacharide linked murein units (pentapeptide crosslinked tetrapeptide (A2pm->D-ala) tetrapeptide corsslinked tetrapeptide (A2pm->D-ala)) (middle of chain); Two disacharide linked murein units, tetrapeptide corsslinked tetrapeptide (A2pm->D-ala) (middle of chain); Three disacharide linked murein units (tetrapeptide crosslinked tetrapeptide (A2pm->D-ala) & tetrapeptide corsslinked tetrapeptide (A2pm->D-ala)) (middle of chain); Two linked disacharide pentapeptide and tetrapeptide murein units (uncrosslinked, middle of chain); Two linked disacharide tetrapeptide murein units (uncrosslinked, middle of chain); Two linked disacharide tetrapeptide and tripeptide murein units (uncrosslinked, middle of chain); Two linked disacharide pentapeptide and tripeptide murein units (uncrosslinked, middle of chain); Melibiose; L-Methionine; Molybdate; Undecaprenyl-diphospho-N-acetylmuramoyl-(N-acetylglucosamine)-L-ala-D-glu-meso-2,6-diaminopimeloyl-D-ala-D-ala; Undecaprenyl diphosphate; Nicotinate; NMN; Nitrite; Nitrate; Nitric oxide; Undecaprenyl diphosphate galactose-rhamnose-mannose-abequose-acetyl; Phenylacetic acid; Phthiocerol dimycocerosate A (Mtb); (R)-Pantothenate; Propionate (n-C3:0); L-Prolinylglycine; O-Phospho-L-serine; Putrescine; Pyruvate; Quinate; Sulfate; Urate; L-Valine; Raffinose; Spermidine; Urea; D-Ribose; Salmochelin-S4-Fe-III; Salmochelin-S4; Sulfur; Thymine; Toluene; Thiosulfate; Undecaprenyl phosphate; Uracil; Xanthine; L-Xylulose.

Boundary reactions, cytosol, leaves the system: 4-Hydroxy-benzyl alcohol; 5'-deoxyribose; Bis-molybdopterin guanine dinucleotide; Lipoate (protein bound).